Pathway: Purine metabolism - Enterobacter sp. LU1
KEGG pathway entl00230
Organism: Enterobacter sp. LU1 (Prokaryotes > Bacteria > Enterobacteria > Enterobacter)
Projected from a reference pathway through KEGG orthologs, so not all of it need apply to this organism.
Only part of this genome's gene assignments is listed here.
Class: Metabolism > Nucleotide metabolism

## De novo purine biosynthesis, PRPP + glutamine => IMP (module M00048, complete in this genome)
(1) 5-Phospho-alpha-D-ribose 1-diphosphate + L-Glutamine => 5-Phosphoribosylamine. 5-Phosphoribosylamine + Diphosphate + L-Glutamate <=> L-Glutamine + 5-Phospho-alpha-D-ribose 1-diphosphate + H2O (R01072, EC 2.4.2.14). Catalysed by amidophosphoribosyltransferase: purF (FZF21_17360).
(2) 5-Phosphoribosylamine => 5'-Phosphoribosylglycinamide. Reaction R04144.
(3) 5'-Phosphoribosylglycinamide => 5'-Phosphoribosyl-N-formylglycinamide. 10-Formyltetrahydrofolate + 5'-Phosphoribosylglycinamide <=> Tetrahydrofolate + 5'-Phosphoribosyl-N-formylglycinamide (R04325, EC 2.1.2.2). Catalysed by phosphoribosylglycinamide formyltransferase 1: purN (FZF21_16785).
(4) 5'-Phosphoribosyl-N-formylglycinamide => 2-(Formamido)-N1-(5'-phosphoribosyl)acetamidine. ATP + 5'-Phosphoribosyl-N-formylglycinamide + L-Glutamine + H2O <=> ADP + Orthophosphate + 2-(Formamido)-N1-(5'-phosphoribosyl)acetamidine + L-Glutamate (R04463, EC 6.3.5.3). Catalysed by phosphoribosylformylglycinamidine synthase: purL (FZF21_16465).
(5) 2-(Formamido)-N1-(5'-phosphoribosyl)acetamidine => Aminoimidazole ribotide. ATP + 2-(Formamido)-N1-(5'-phosphoribosyl)acetamidine <=> ADP + Orthophosphate + Aminoimidazole ribotide (R04208, EC 6.3.3.1). Catalysed by phosphoribosylformylglycinamidine cyclo-ligase: purM (FZF21_16790).
(6) Aminoimidazole ribotide => 5-Carboxyamino-1-(5-phospho-D-ribosyl)imidazole. ATP + Aminoimidazole ribotide + HCO3- <=> ADP + Orthophosphate + 5-Carboxyamino-1-(5-phospho-D-ribosyl)imidazole (R07404, EC 6.3.4.18). Catalysed by 5-(carboxyamino)imidazole ribonucleotide synthase: purK (FZF21_04780).
(7) 5-Carboxyamino-1-(5-phospho-D-ribosyl)imidazole <=> 1-(5-Phospho-D-ribosyl)-5-amino-4-imidazolecarboxylate. Reaction R07405.
(8) 1-(5-Phospho-D-ribosyl)-5-amino-4-imidazolecarboxylate <=> 1-(5'-Phosphoribosyl)-5-amino-4-(N-succinocarboxamide)-imidazole. ATP + 1-(5-Phospho-D-ribosyl)-5-amino-4-imidazolecarboxylate + L-Aspartate <=> ADP + Orthophosphate + 1-(5'-Phosphoribosyl)-5-amino-4-(N-succinocarboxamide)-imidazole (R04591, EC 6.3.2.6). Catalysed by phosphoribosylaminoimidazole-succinocarboxamide synthase: purC (FZF21_16870).
(9) 1-(5'-Phosphoribosyl)-5-amino-4-(N-succinocarboxamide)-imidazole <=> 1-(5'-Phosphoribosyl)-5-amino-4-imidazolecarboxamide. 1-(5'-Phosphoribosyl)-5-amino-4-(N-succinocarboxamide)-imidazole <=> Fumarate + 1-(5'-Phosphoribosyl)-5-amino-4-imidazolecarboxamide (R04559, EC 4.3.2.2). Catalysed by adenylosuccinate lyase: purB (FZF21_01335).
(10) 1-(5'-Phosphoribosyl)-5-amino-4-imidazolecarboxamide => 1-(5'-Phosphoribosyl)-5-formamido-4-imidazolecarboxamide. 10-Formyltetrahydrofolate + 1-(5'-Phosphoribosyl)-5-amino-4-imidazolecarboxamide <=> Tetrahydrofolate + 1-(5'-Phosphoribosyl)-5-formamido-4-imidazolecarboxamide (R04560, EC 2.1.2.3). Catalysed by phosphoribosylaminoimidazolecarboxamide formyltransferase / IMP cyclohydrolase: purH (FZF21_08650).
(11) 1-(5'-Phosphoribosyl)-5-formamido-4-imidazolecarboxamide <=> IMP. IMP + H2O <=> 1-(5'-Phosphoribosyl)-5-formamido-4-imidazolecarboxamide (R01127, EC 3.5.4.10). Catalysed by phosphoribosylaminoimidazolecarboxamide formyltransferase / IMP cyclohydrolase: purH.

## Adenine ribonucleotide biosynthesis, IMP => ADP,ATP (module M00049, complete in this genome)
(1) IMP => N6-(1,2-Dicarboxyethyl)-AMP. Reaction R01135.
(2) N6-(1,2-Dicarboxyethyl)-AMP => AMP. N6-(1,2-Dicarboxyethyl)-AMP <=> Fumarate + AMP (R01083, EC 4.3.2.2). Catalysed by adenylosuccinate lyase: purB.
(3) AMP <=> ADP. Reaction R00127 or R00333.
(4) ADP <=> ATP. ATP + NDP <=> ADP + Nucleoside triphosphate (R00331, EC 2.7.4.6). Catalysed by nucleoside-diphosphate kinase: ndk (FZF21_16645).

## Deoxyribonucleotide biosynthesis, ADP/GDP/CDP/UDP => dATP/dGTP/dCTP/dUTP (module M00053, partly present)
(1) ADP => dADP. dADP + Thioredoxin disulfide + H2O <=> Thioredoxin + ADP (R02017, EC 1.17.4.1). Catalysed by ribonucleoside-diphosphate reductase alpha chain: nrdE (FZF21_15365), nrdA (FZF21_17690).
(2) dADP <=> dATP. ATP + dADP <=> ADP + dATP (R01137, EC 2.7.4.6). Catalysed by nucleoside-diphosphate kinase: ndk.
(3) New starting compound: GDP => dGDP. dGDP + Thioredoxin disulfide + H2O <=> GDP + Thioredoxin (R02019, EC 1.17.4.1). Catalysed by ribonucleoside-diphosphate reductase alpha chain: nrdE, nrdA.
(4) dGDP <=> dGTP. ATP + dGDP <=> ADP + dGTP (R01857, EC 2.7.4.6). Catalysed by nucleoside-diphosphate kinase: ndk.
(5) New starting compound: CDP => dCDP. dCDP + Thioredoxin disulfide + H2O <=> Thioredoxin + CDP (R02024, EC 1.17.4.1). Catalysed by ribonucleoside-diphosphate reductase alpha chain: nrdE, nrdA.
(6) dCDP => dCTP. ATP + dCDP <=> ADP + dCTP (R02326, EC 2.7.4.6). Catalysed by nucleoside-diphosphate kinase: ndk.
(7) New starting compound: UDP => dUDP. dUDP + Thioredoxin disulfide + H2O <=> Thioredoxin + UDP (R02018, EC 1.17.4.1). Catalysed by ribonucleoside-diphosphate reductase alpha chain: nrdE, nrdA.
(8) dUDP => dUTP. ATP + dUDP <=> ADP + dUTP (R02331, EC 2.7.4.6). Catalysed by nucleoside-diphosphate kinase: ndk.

## Adenine ribonucleotide degradation, AMP => Urate (module M00958, partly present)
(1) AMP => IMP. Reaction R00181.
(2) IMP => Inosine. IMP + H2O <=> Inosine + Orthophosphate (R01126, EC 3.1.3.5, 3.1.3.-). Catalysed by 5'-nucleotidase: nagD (FZF21_03560); 5'/3'-nucleotidase: surE (FZF21_14995); 5'-nucleotidase / UDP-sugar diphosphatase: FZF21_04865; GMP/IMP 5'-nucleotidase: yrfG (FZF21_11910).
(3) From the substrate of step 1: AMP => Adenosine. AMP + H2O <=> Adenosine + Orthophosphate (R00183, EC 3.1.3.5). Catalysed by 5'-nucleotidase: nagD; 5'/3'-nucleotidase: surE; 5'-nucleotidase / UDP-sugar diphosphatase: FZF21_04865.
(4) Adenosine => Inosine. Adenosine + H2O <=> Inosine + Ammonia (R01560, EC 3.5.4.4). Catalysed by adenosine deaminase: add (FZF21_00355).
(5) Inosine <=> Hypoxanthine. Inosine + Orthophosphate <=> Hypoxanthine + alpha-D-Ribose 1-phosphate (R01863, EC 2.4.2.1). Catalysed by purine-nucleoside phosphorylase: deoD (FZF21_06845); purine/pyrimidine-nucleoside phosphorylase: ppnP (FZF21_05430).
(6) Hypoxanthine => Xanthine. Reaction R01768 or R01769.
(7) Xanthine => Urate. Reaction R02103 or R02107.

## Guanine ribonucleotide biosynthesis, IMP => GDP,GTP (module M00050, partly present)
(1) IMP => Xanthosine 5'-phosphate. Reaction R01130.
(2) Xanthosine 5'-phosphate => GMP. ATP + Xanthosine 5'-phosphate + Ammonia <=> AMP + Diphosphate + GMP (R01230, EC 6.3.5.2). Catalysed by GMP synthase (glutamine-hydrolysing): guaA (FZF21_16715). Alternatively: ATP + Xanthosine 5'-phosphate + L-Glutamine + H2O <=> AMP + Diphosphate + GMP + L-Glutamate (R01231, EC 6.3.5.2). Catalysed by GMP synthase (glutamine-hydrolysing): guaA.
(3) GMP <=> GDP. Reaction R00332.
(4) GDP <=> GTP. ATP + GDP <=> ADP + GTP (R00330, EC 2.7.4.6). Catalysed by nucleoside-diphosphate kinase: ndk.

## Guanine ribonucleotide degradation, GMP => Urate (module M00959, partly present)
(1) GMP => Guanosine. GMP + H2O <=> Guanosine + Orthophosphate (R01227, EC 3.1.3.5, 3.1.3.-). Catalysed by 5'-nucleotidase: nagD; 5'/3'-nucleotidase: surE; 5'-nucleotidase / UDP-sugar diphosphatase: FZF21_04865; GMP/IMP 5'-nucleotidase: yrfG.
(2) Guanosine <=> Guanine. Guanosine + Orthophosphate <=> Guanine + alpha-D-Ribose 1-phosphate (R02147, EC 2.4.2.1). Catalysed by purine-nucleoside phosphorylase: deoD; purine/pyrimidine-nucleoside phosphorylase: ppnP.
(3) Guanine => Xanthine. Reaction R01676.
(4) Xanthine => Urate. Reaction R02103 or R02107.

## Further reactions
  5-Hydroxyisourate => 5-Hydroxy-2-oxo-4-ureido-2,5-dihydro-1H-imidazole-5-carboxylate. 5-Hydroxyisourate + H2O <=> 5-Hydroxy-2-oxo-4-ureido-2,5-dihydro-1H-imidazole-5-carboxylate (R06601, EC 3.5.2.17). Catalysed by 5-hydroxyisourate hydrolase: uraH (FZF21_09585).
  D-Ribose 5-phosphate => 5-Phospho-alpha-D-ribose 1-diphosphate. ATP + D-Ribose 5-phosphate <=> AMP + 5-Phospho-alpha-D-ribose 1-diphosphate (R01049, EC 2.7.6.1). Catalysed by ribose-phosphate pyrophosphokinase: prs (FZF21_19965).
  1-(5'-Phosphoribosyl)-5-amino-4-imidazolecarboxamide <=> 5-Amino-4-imidazolecarboxyamide. 1-(5'-Phosphoribosyl)-5-amino-4-imidazolecarboxamide + Diphosphate <=> 5-Amino-4-imidazolecarboxyamide + 5-Phospho-alpha-D-ribose 1-diphosphate (R04378, EC 2.4.2.7). Catalysed by adenine phosphoribosyltransferase: apt (FZF21_04915).
  AMP => Adenine. AMP + H2O <=> Adenine + D-Ribose 5-phosphate (R00182, EC 3.2.2.4). Catalysed by pyrimidine/purine-5'-nucleotide nucleosidase: ppnN (FZF21_14805).
  Hypoxanthine => IMP. IMP + Diphosphate <=> Hypoxanthine + 5-Phospho-alpha-D-ribose 1-diphosphate (R01132, EC 2.4.2.8). Catalysed by hypoxanthine phosphoribosyltransferase: hpt (FZF21_06180).
  Adenine <=> Deoxyadenosine. Deoxyadenosine + Orthophosphate <=> Adenine + 2-Deoxy-D-ribose 1-phosphate (R02557, EC 2.4.2.1). Catalysed by purine-nucleoside phosphorylase: deoD.
  dAMP <=> Deoxyadenosine. dAMP + H2O <=> Deoxyadenosine + Orthophosphate (R02088, EC 3.1.3.5, 3.1.3.89). Catalysed by 5'-nucleotidase: nagD; 5'/3'-nucleotidase: surE; 5'-deoxynucleotidase: yfbR (FZF21_17490); 5'-nucleotidase / UDP-sugar diphosphatase: FZF21_04865.
  Deoxyadenosine => Deoxyinosine. Deoxyadenosine + H2O <=> Deoxyinosine + Ammonia (R02556, EC 3.5.4.4). Catalysed by adenosine deaminase: add.
  Deoxyinosine <=> Hypoxanthine. Deoxyinosine + Orthophosphate <=> Hypoxanthine + 2-Deoxy-D-ribose 1-phosphate (R02748, EC 2.4.2.1). Catalysed by purine-nucleoside phosphorylase: deoD.
  AMP <=> Adenine. AMP + Diphosphate <=> Adenine + 5-Phospho-alpha-D-ribose 1-diphosphate (R00190, EC 2.4.2.7). Catalysed by adenine phosphoribosyltransferase: apt.
  Adenosine <=> Adenine. Adenosine + Orthophosphate <=> Adenine + alpha-D-Ribose 1-phosphate (R01561, EC 2.4.2.1). Catalysed by purine-nucleoside phosphorylase: deoD; purine/pyrimidine-nucleoside phosphorylase: ppnP.
  Xanthine => Xanthosine 5'-phosphate. Xanthosine 5'-phosphate + Diphosphate <=> Xanthine + 5-Phospho-alpha-D-ribose 1-diphosphate (R02142, EC 2.4.2.22, 2.4.2.8). Catalysed by hypoxanthine phosphoribosyltransferase: hpt; xanthine phosphoribosyltransferase: gpt (FZF21_05640).
  Xanthosine 5'-phosphate => Xanthosine. Xanthosine 5'-phosphate + H2O <=> Xanthosine + Orthophosphate (R02719, EC 3.1.3.5). Catalysed by 5'-nucleotidase: nagD; 5'/3'-nucleotidase: surE; 5'-nucleotidase / UDP-sugar diphosphatase: FZF21_04865.
  Xanthosine <=> Xanthine. Xanthosine + Orthophosphate <=> Xanthine + alpha-D-Ribose 1-phosphate (R02297, EC 2.4.2.1). Catalysed by purine-nucleoside phosphorylase: deoD; purine/pyrimidine-nucleoside phosphorylase: ppnP.
  Urea => HCO3- + Ammonia. Urea + 2 H2O <=> HCO3- + 2 Ammonia (R13420, EC 3.5.1.5). Catalysed by urease subunit alpha: ureC (FZF21_13510).
  P1,P4-Bis(5'-adenosyl)tetraphosphate => ADP. P1,P4-Bis(5'-adenosyl)tetraphosphate + H2O <=> 2 ADP (R00125, EC 3.6.1.41). Catalysed by bis(5'-nucleosyl)-tetraphosphatase (symmetrical): apaH (FZF21_06560).
  ATP => AMP. ATP + H2O <=> AMP + Diphosphate (R00087, EC 3.6.1.9). Catalysed by nucleoside triphosphate diphosphatase: mazG (FZF21_14875).
  3',5'-Cyclic AMP => AMP. 3',5'-Cyclic AMP + H2O <=> AMP (R00191, EC 3.1.4.53). Catalysed by 3',5'-cyclic-AMP phosphodiesterase: cpdA (FZF21_13640).
  ATP => dATP. ATP + Formate <=> dATP + CO2 + H2O (R11634, EC 1.1.98.6). Catalysed by ribonucleoside-triphosphate reductase (formate): nrdD (FZF21_07515).
  Guanine => GMP. GMP + Diphosphate <=> Guanine + 5-Phospho-alpha-D-ribose 1-diphosphate (R01229, EC 2.4.2.22, 2.4.2.8). Catalysed by hypoxanthine phosphoribosyltransferase: hpt; xanthine phosphoribosyltransferase: gpt.
  dGMP <=> Deoxyguanosine. dGMP + H2O <=> Deoxyguanosine + Orthophosphate (R01968, EC 3.1.3.5, 3.1.3.89). Catalysed by 5'-nucleotidase: nagD; 5'/3'-nucleotidase: surE; 5'-deoxynucleotidase: yfbR; 5'-nucleotidase / UDP-sugar diphosphatase: FZF21_04865.
  N6-Succino-2-amino-2'-deoxyadenylate => dZMP. N6-Succino-2-amino-2'-deoxyadenylate <=> dZMP + Fumarate (R12851, EC 4.3.2.2). Catalysed by adenylosuccinate lyase: purB.
  dZDP => dZTP. dZDP + ATP <=> dZTP + ADP (R12853, EC 2.7.4.6). Catalysed by nucleoside-diphosphate kinase: ndk.
  Deoxyguanosine <=> Guanine. Deoxyguanosine + Orthophosphate <=> Guanine + 2-Deoxy-D-ribose 1-phosphate (R01969, EC 2.4.2.1). Catalysed by purine-nucleoside phosphorylase: deoD.
  GTP => GMP. GTP + H2O <=> GMP + Diphosphate (R00426, EC 3.6.1.9). Catalysed by nucleoside triphosphate diphosphatase: mazG.
  GTP => Guanosine 3'-diphosphate 5'-triphosphate. ATP + GTP <=> AMP + Guanosine 3'-diphosphate 5'-triphosphate (R00429, EC 2.7.6.5). Catalysed by GTP pyrophosphokinase: relA (FZF21_14870); GTP diphosphokinase / guanosine-3',5'-bis(diphosphate) 3'-diphosphatase: spoT (FZF21_09450).
  Guanosine 3'-diphosphate 5'-triphosphate <=> Guanosine 3',5'-bis(diphosphate). Guanosine 3'-diphosphate 5'-triphosphate + H2O <=> Guanosine 3',5'-bis(diphosphate) + Orthophosphate (R03409, EC 3.6.1.11, 3.6.1.40). Catalysed by exopolyphosphatase / guanosine-5'-triphosphate,3'-diphosphate pyrophosphatase: gppA (FZF21_09195), ppx (FZF21_16775).
  Guanosine 3',5'-bis(diphosphate) <=> GDP. Guanosine 3',5'-bis(diphosphate) + H2O <=> GDP + Diphosphate (R00336, EC 3.1.7.2). Catalysed by GTP diphosphokinase / guanosine-3',5'-bis(diphosphate) 3'-diphosphatase: spoT.
  GTP => dGTP. GTP + Formate <=> dGTP + CO2 + H2O (R11633, EC 1.1.98.6). Catalysed by ribonucleoside-triphosphate reductase (formate): nrdD.
  IDP <=> ITP. ATP + IDP <=> ADP + ITP (R00722, EC 2.7.4.6). Catalysed by nucleoside-diphosphate kinase: ndk.
  ITP => IMP. ITP + H2O <=> IMP + Diphosphate (R00720, EC 3.6.1.66, 3.6.1.8). Catalysed by nucleoside triphosphate diphosphatase: mazG.
  ADP-ribose => D-Ribose 5-phosphate. ADP-ribose + H2O <=> AMP + D-Ribose 5-phosphate (R01054, EC 3.6.1.13, 3.6.1.-). Catalysed by ADP-ribose diphosphatase: nudF (FZF21_13630); ADP compounds hydrolase: nudE (FZF21_11920).
  alpha-D-Ribose 1-phosphate <=> D-Ribose 5-phosphate (R01057, EC 5.4.2.2, 5.4.2.7). Catalysed by phosphoglucomutase: pgm (FZF21_03485); phosphopentomutase: deoB (FZF21_06850).
  dIDP <=> dITP. ATP + dIDP <=> ADP + dITP (R03530, EC 2.7.4.6). Catalysed by nucleoside-diphosphate kinase: ndk.
  2',3'-Cyclic AMP => 3'-AMP. 2',3'-Cyclic AMP + H2O <=> 3'-AMP (R03537, EC 3.1.4.16). Catalysed by 2',3'-cyclic-nucleotide 2'-phosphodiesterase / 3'-nucleotidase: cpdB (FZF21_07705).
  3'-AMP => Adenosine. 3'-AMP + H2O <=> Adenosine + Orthophosphate (R01562, EC 3.1.3.6). Catalysed by 2',3'-cyclic-nucleotide 2'-phosphodiesterase / 3'-nucleotidase: cpdB; 5'/3'-nucleotidase: surE.
  2',3'-Cyclic GMP => Guanosine 3'-phosphate. 2',3'-Cyclic GMP + H2O <=> Guanosine 3'-phosphate (R05135, EC 3.1.4.16). Catalysed by 2',3'-cyclic-nucleotide 2'-phosphodiesterase / 3'-nucleotidase: cpdB.
  Guanosine 3'-phosphate => Guanosine. Guanosine 3'-phosphate + H2O <=> Guanosine + Orthophosphate (R02148, EC 3.1.3.6). Catalysed by 2',3'-cyclic-nucleotide 2'-phosphodiesterase / 3'-nucleotidase: cpdB; 5'/3'-nucleotidase: surE.
  Sulfate => Adenylyl sulfate. ATP + Sulfate <=> Diphosphate + Adenylyl sulfate (R00529, EC 2.7.7.4). Catalysed by sulfate adenylyltransferase subunit 1: cysN (FZF21_14960); sulfate adenylyltransferase subunit 2: cysD (FZF21_14955).
  Adenylyl sulfate => 3'-Phosphoadenylyl sulfate. ATP + Adenylyl sulfate <=> ADP + 3'-Phosphoadenylyl sulfate (R00509, EC 2.7.1.25). Catalysed by adenylylsulfate kinase: cysC (FZF21_14965).

## Modules complete in this genome
  De novo purine biosynthesis, PRPP + glutamine => IMP (M00048)
  Adenine ribonucleotide biosynthesis, IMP => ADP,ATP (M00049)
  PRPP biosynthesis, ribose-5P => PRPP (M00005)
